NAD salvage pathway II (PNC IV cycle) in an organism or community that the file does not name
Subsystem of MGYG000311580.gff (ParkinsonLab/ChickenGIT_modeling), a genome-scale metabolic model of an organism or community that the file does not name. It holds 4 reactions and 1 gene.

reaction | equation | compartment | EC | gene rule | PMID
rxn00105_c0: ATP:nicotinamide-nucleotide adenylyltransferase | ATP + Nicotinamide ribonucleotide ⇌ PPi + NAD | cytosol | 2.7.7.18 | - | -
rxn02155_c0: ATP:nicotinamide-nucleotide adenylyltransferase | ATP + Nicotinate ribonucleotide ⇌ PPi + Deamido-NAD | cytosol | 2.7.7.18 | - | -
rxn00138_c0: deamido-NAD+:ammonia ligase (AMP-forming) | ATP + NH3 + Deamido-NAD → 2 H+ + AMP + PPi + NAD | cytosol | 6.3.5.1 | MGYG000311580_5_49651_47750 | -
rxn00190_c0: Deamido-NAD+:L-glutamine amido-ligase (AMP-forming) | H2O + ATP + L-Glutamine + Deamido-NAD → 2 H+ + L-Glutamate + AMP + PPi + NAD | cytosol | 6.3.5.1 | MGYG000311580_5_49651_47750 | -